One subsystem of UO_31 (SysBioChalmers/EnzymeConstrained_humanModels), a genome-scale metabolic model of Homo sapiens: 16 reactions and 34 genes.

reaction | equation | compartment | EC | gene rule | PMID
HMR_0153 | ATP + CoA + propanoate => AMP + PPi + propanoyl-CoA | cytosol | 6.2.1.17, 6.2.1.1, 3.1.2.2 | ACSS3 or ACSS2 or ACSS1 | 11013297, 10843999, 11150295, 1924964, 2009071, 7341659
HMR_4331 | AMP + H+ + propanoyl-CoA <=> CoA + propinol adenylate | cytosol | 6.2.1.17, 6.2.1.1 | ACSS3 or ACSS2 or ACSS1 | 10843999, 1924964, 2009071, 2884217, 7341659
HMR_3800 | 2-oxobutyrate + CoA + NAD+ => CO2 + NADH + propanoyl-CoA | mitochondria | 1.2.7.2 | BCKDHB and DLD and DBT and BCKDHA | 2649080, 283398, 3718468, 9381974
HMR_3212 | FAD + propanoyl-CoA => acrylyl-CoA + FADH2 | mitochondria | 1.3.99.3 | ACAD10 or ACADM or ACADS or ACAD8 or ACAD9 or ACADSB or ACAD11 | -
HMR_3797 | AMP + PPi + propanoyl-CoA <=> ATP + CoA + propanoate | mitochondria | 6.2.1.17 | ACSS3 or ACSS2 or ACSS1 | 10843999, 11150295, 1924964, 2009071, 7341659
HMR_4460 | ATP + H+ + propanoate <=> PPi + propinol adenylate | mitochondria | 6.2.1.1, 6.2.1.17 | ACSS3 or ACSS2 or ACSS1 | 10843999, 1924964, 2009071, 2884217, 7341659
Formation of 2-Methyl-3-Oxo-Valeryl Coa | 2 propanoyl-CoA <=> CoA + 2-Methyl-3-Oxo-Valeryl Coenzyme A | mitochondria | 2.3.1.9 | ACAT1 | -
HMR_4105 | H+ + malonyl-CoA => acetyl-CoA + CO2 | cytosol | 4.1.1.9 | MLYCD | 101148, 10455107, 15003260, 4180063, 4731972, 5578610, 9869665
HMR_4106 | H+ + malonyl-CoA => acetyl-CoA + CO2 | mitochondria | 4.1.1.9 | MLYCD | 101148, 10455107, 15003260, 4180063, 4731972, 5578610, 9869665
HMR_4107 | H+ + malonyl-CoA => acetyl-CoA + CO2 | peroxisome | 4.1.1.9 | MLYCD | 101148, 10455107, 15003260, 4180063, 4731972, 5578610, 9869665
HMR_4459 | ATP + H+ + propanoate => PPi + propinol adenylate | cytosol | 6.2.1.1, 6.2.1.17 | ACSS3 or ACSS2 or ACSS1 | 10843999, 1924964, 2009071, 2884217, 7341659
HMR_4741 | 3-hydroxypropionyl-CoA + H2O => CoA + H+ + hydracrylate | mitochondria | 3.1.2.4 | HIBCH | 10989434, 8188708, 8824301
HMR_4497 | hydracrylate + NAD+ => 3-oxopropanoate + H+ + NADH | mitochondria | 1.1.1.59 | DHCR24 | 13672942
HMR_4282 | 3-oxopropanoate + CoA + NAD+ => acetyl-CoA + CO2 + NADH | mitochondria | 1.2.1.18, 1.2.1.27 | ALDH6A1 | 10989432, 1527093, 2768248, 4285894
HMR 9804 | 3-hydroxypropionyl-CoA + NADP+ <=> H+ + NADPH + 3-oxopropionyl-CoA | mitochondria | 1.1.1.- | HSD3B7 or HTATIP2 or RDH10 or CBR4 or CTBP1 or RDH13 or BDH2 or HSD11B1L or WWOX or AKR1C1 or ADH5 or AKR1B10 or HSD17B11 or HSD17B8 or RDH14 | -
Acetate Coenzyme A Ligase (ADP-Forming) | ATP + CoA + propanoate => ADP + Pi + propanoyl-CoA | cytosol | 6.2.1.13 | ACSS2 | 10843999

Genes: ACSS3, ACSS2, ACSS1, ACAD10, ACADM, ACADS, ACAD8, ACAD9, ACADSB, ACAD11, BCKDHB, DLD, DBT, BCKDHA, MLYCD, ALDH6A1, DHCR24, HIBCH, HSD3B7, HTATIP2, RDH10, CBR4, CTBP1, RDH13, BDH2, HSD11B1L, WWOX, AKR1C1, ADH5, AKR1B10, HSD17B11, HSD17B8, RDH14, ACAT1

Subsystem: Propanoate metabolism